Terpenoid backbone biosynthesis in Laribacter hongkongensis HLHK9
Subsystem of AGORA 1.03 Laribacter hongkongensis HLHK9, a genome-scale metabolic model of Laribacter hongkongensis HLHK9. It holds 17 reactions and 10 genes.

- Glyceraldehyde 3-phosphate + H+ + pyruvate → CO2 + 1-deoxy-D-xylulose 5-phosphate in the cytosol. 1-deoxy-D-xylulose 5-phosphate synthase (EC 2.2.1.7), encoded by 557598.5.peg.2182.
- 1-deoxy-D-xylulose 5-phosphate + H+ + NADPH ⇌ 2-C-methyl-D-erythritol 4-phosphate + NADP+ in the cytosol. 1-deoxy-D-xylulose reductoisomerase, reversible, encoded by 557598.5.peg.1935.
- 2-C-methyl-D-erythritol 4-phosphate + CTP + H+ → 4-(cytidine 5-diphospho)-2-C-methyl-D-erythritol + Diphosphate in the cytosol. 2-C-methyl-D-erythritol 4-phosphate cytidylyltransferase (EC 2.7.7.60), encoded by 557598.5.peg.850.
- 4-(cytidine 5-diphospho)-2-C-methyl-D-erythritol + ATP → 2-phospho-4-(cytidine 5-diphospho)-2-C-methyl-D-erythritol + ADP + H+ in the cytosol. 4-(cytidine 5-diphospho)-2-C-methyl-D-erythritol kinase (EC 2.7.1.148), encoded by 557598.5.peg.307.
- 2-phospho-4-(cytidine 5-diphospho)-2-C-methyl-D-erythritol → 2-C-methyl-D-erythritol 2,4-cyclodiphosphate + CMP in the cytosol. 2-C-methyl-D-erythritol 2,4-cyclodiphosphate synthase (EC 4.6.1.12), encoded by 557598.5.peg.851.
- 2-C-methyl-D-erythritol 2,4-cyclodiphosphate + NADH → 1-hydroxy-2-methyl-2-(E)-butenyl 4-diphosphate + H2O + NAD+ in the cytosol. 2C-methyl-D-erythritol 2,4 cyclodiphosphate dehydratase, encoded by 557598.5.peg.667.
- 1-hydroxy-2-methyl-2-(E)-butenyl 4-diphosphate + H+ + NADH → Dimethylallyl diphosphate + H2O + NAD+ in the cytosol. 1-hydroxy-2-methyl-2-(E)-butenyl 4-diphosphate reductase (dmpp) (EC 1.17.1.2), encoded by 557598.5.peg.600.
- 1-hydroxy-2-methyl-2-(E)-butenyl 4-diphosphate + H+ + NADPH ⇌ Dimethylallyl diphosphate + H2O + NADP+ in the cytosol. 4-hydroxy-3-methylbut-2-enyl diphosphate reductase (NADP), reversible, encoded by 557598.5.peg.600.
- 1-hydroxy-2-methyl-2-(E)-butenyl 4-diphosphate + H+ + NADH → H2O + Isopentenyl diphosphate + NAD+ in the cytosol. 1-hydroxy-2-methyl-2-(E)-butenyl 4-diphosphate reductase (ipdp) (EC 1.17.1.2), encoded by 557598.5.peg.600.
- 2-trans,6-trans,10-trans-geranylgeranyl diphosphate(3-) + Isopentenyl diphosphate → all-trans-Pentaprenyl diphosphate + Diphosphate in the cytosol. geranylgeranyltranstransferase (EC 2.5.1.81), encoded by 557598.5.peg.1898.
- Isopentenyl diphosphate + all-trans-Pentaprenyl diphosphate → all-trans-Hexaprenyl diphosphate + Diphosphate in the cytosol. trans-pentaprenyltranstransferase (EC 2.5.1.-), encoded by 557598.5.peg.1898.
- all-trans-Hexaprenyl diphosphate + Isopentenyl diphosphate → all-trans-Heptaprenyl diphosphate + Diphosphate in the cytosol. trans-hexaprenyltranstransferase (EC 2.5.1.-), encoded by 557598.5.peg.1898.
- all-trans-Heptaprenyl diphosphate + Isopentenyl diphosphate → all-trans-Octaprenyl diphosphate + Diphosphate in the cytosol. all-trans-Heptaprenyltransferase, no gene assigned.
- 1-hydroxy-2-methyl-2-(E)-butenyl 4-diphosphate + H+ + NADPH → H2O + Isopentenyl diphosphate + NADP+ in the cytosol. isopentenyl-diphosphateNAD(P)+ oxidoreductase, encoded by 557598.5.peg.600.
- 2 2-trans,6-trans,10-trans-geranylgeranyl diphosphate(3-) ⇌ Prephytoene diphosphate + Diphosphate in the cytosol. geranylgeranyltransferase, encoded by 557598.5.peg.1910 or 557598.5.peg.1911.
- Prephytoene diphosphate ⇌ Phytoene + Diphosphate in the cytosol. geranylgeranyltransferase, encoded by 557598.5.peg.1910 or 557598.5.peg.1911.
- Prephytoene diphosphate ⇌ 15-cis-Phytoene + Diphosphate in the cytosol. geranylgeranyltransferase, encoded by 557598.5.peg.1910 or 557598.5.peg.1911.

Genes: 557598.5.peg.307, 557598.5.peg.600, 557598.5.peg.1935, 557598.5.peg.2182, 557598.5.peg.1910, 557598.5.peg.1911, 557598.5.peg.1898, 557598.5.peg.667, 557598.5.peg.851, 557598.5.peg.850